ethylene glycol degradation in an organism or community that the file does not name
Subsystem of ecoli_k12_genome (kshitijtandon/fisabio-gapseq-workshop), a genome-scale metabolic model of an organism or community that the file does not name. It holds 6 reactions and 12 genes.

- NAD + 1,2-Ethanediol <-> H+ + NADH + Glycolaldehyde in the cytosol. 1,2-Ethanediol:NAD+ oxidoreductase (EC 1.1.1.77), encoded by NP_415757.1 or NP_416948.4 or NP_417279.2 or YP_026233.1.
- H2O + NAD + Glycolaldehyde <-> 2 H+ + NADH + Glycolate in the cytosol. glycolaldehyde:NAD+ oxidoreductase (EC 1.2.1.21), encoded by NP_414846.1 or NP_415816.1 or NP_415903.4 or NP_415933.1 or NP_415961.1 or NP_416042.2 or NP_417147.1 or NP_418045.4.
- NAD + 1,2-Propanediol <-> H+ + NADH + L-Lactaldehyde in the cytosol. Propane-1,2-diol:NAD+ oxidoreductase (EC 1.1.1.77), encoded by NP_415757.1 or NP_416948.4 or NP_417279.2 or YP_026233.1.
- H2O + NAD + L-Lactaldehyde -> 2 H+ + NADH + L-Lactate in the cytosol. (S)-lactaldehyde:NAD+ oxidoreductase (EC 1.2.1.21), encoded by NP_414846.1 or NP_415816.1 or NP_415903.4 or NP_415933.1 or NP_415961.1 or NP_416042.2 or NP_417147.1 or NP_418045.4.
- NAD + (2S)-propane-1,2-diol <-> H+ + NADH + L-Lactaldehyde in the cytosol. (S)-Propane-1,2-diol:NAD+ oxidoreductase (EC 1.1.1.77), encoded by NP_415757.1 or NP_416948.4 or NP_417279.2 or YP_026233.1.
- NAD + (R)-1,2-Propanediol <-> H+ + NADH + D-Lactaldehyde in the cytosol. (R)-Propane-1,2-diol:NAD+ oxidoreductase (EC 1.1.1.77), encoded by NP_415757.1 or NP_416948.4 or NP_417279.2 or YP_026233.1.

Genes: NP_414846.1, NP_415816.1, NP_415903.4, NP_415933.1, NP_415961.1, NP_416042.2, NP_417147.1, NP_418045.4, NP_415757.1, NP_416948.4, NP_417279.2, YP_026233.1